Vitamin A metabolism in Escherichia coli 180600
Subsystem of AGORA2 Escherichia coli 180600, a genome-scale metabolic model of Escherichia coli 180600, version 2.01. It holds 6 reactions and 11 genes.

1. Retinol Dehydrogenase (All-Trans), EC 1.1.1.1, 1.1.1.105
   NAD+ + All-trans-Retinol <=> H+ + NADH + All-trans-Retinal  (cytosol)
   Genes: EC180600_RS20975 or EC180600_RS08475 or EC180600_RS09435 or EC180600_RS03385 or EC180600_RS24835 or WP_000855625.1
   Rhea 21287; KEGG R02124; MetaNetX MNXR103439

2. Retinal Dehydrogenase, EC 1.2.1.36
   H2O + NAD+ + All-trans-Retinal => 2 H+ + NADH + all-trans-retinoate  (cytosol)
   Genes: EC180600_RS09135
   Rhea 42083; KEGG R02123; MetaNetX MNXR103412

3. Retinol Isomerase (11-Cis), EC 5.2.1.7
   All-trans-Retinol <=> 11-cis-retinol  (cytosol)
   Genes: WP_001216325.1
   MetaNetX MNXR104002

4. Long-Chain-Alcohol O-Fatty-Acyltransferase, EC 2.3.1.75, 2.3.1.76, 2.3.1.135
   Palmitoyl-CoA (n-C16:0CoA) + 11-cis-retinol <=> 11-Cis-Retinyl-Palmitate + CoA  (cytosol)
   Genes: EC180600_RS13920 or WP_000086722.1 or WP_001740572.1
   KEGG R08381

5. Acyl-CoA:retinol O-acyltransferase
   Acyl coenzyme A + All-trans-Retinol <=> Retinyl Ester + CoA + H+  (cytosol)
   Genes: EC180600_RS13920 or WP_001740572.1 or WP_000086722.1

6. retinal:NAD+ oxidoreductase
   9-cis-Retinal + H2O + NAD+ <=> 9-cis-retinoate + 2 H+ + NADH  (cytosol)
   Genes: EC180600_RS09135

Genes: EC180600_RS13920, WP_000086722.1, WP_001740572.1, EC180600_RS09135, EC180600_RS20975, EC180600_RS08475, EC180600_RS09435, EC180600_RS03385, EC180600_RS24835, WP_000855625.1, WP_001216325.1